AGORA2 Escherichia coli NCCP15647: Methane metabolism
Organism: Escherichia coli NCCP15647
5 reactions and 6 genes.

1. 6-phospho-3-hexuloisomerase, EC 5.3.1.27
   D-arabino-6-Phospho-hex-3-ulose <=> D-Fructose 6-phosphate  (cytosol)
   Genes: WA3_RS0101915 or WP_001149581.1
   MetaNetX MNXR85335

2. alpha,beta-Dihydroxyethyl-TPP:formaldehyde glycolaldehydetransferase
   alpha,beta-Dihydroxyethyl-ThDP + formaldehyde <=> glycerone + proton + Thiamine diphosphate  (cytosol)
   Genes: WP_000006806.1

3. D-Xylulose-5-phosphate:formaldehyde glycolaldehydetransferase
   formaldehyde + D-xylulose 5-phosphate(2-) <=> glycerone + Glyceraldehyde 3-phosphate  (cytosol)
   Genes: WP_000006806.1

4. formaldehyde dehydrogenase, EC 1.1.1, 1.1.1.284
   hydroxymethylglutathione + Nicotinamide adenine dinucleotide <=> S-formylglutathionate(1-) + proton + Nicotinamide adenine dinucleotide - reduced  (cytosol)
   Genes: WA3_RS0123460 or WP_000842102.1
   MetaNetX MNXR2062

5. S-(hydroxymethyl)glutathione:NADP+ oxidoreductase, EC 1.1.1.284
   S-(hydroxymethyl)glutathione(1-) + Nicotinamide adenine dinucleotide phosphate <=> S-formylglutathionate(1-) + proton + Nicotinamide adenine dinucleotide phosphate - reduced  (cytosol)
   Genes: WP_000646148.1 or (WP_000842102.1 or WA3_RS0123460)
   MetaNetX MNXR8605

Genes: WA3_RS0101915, WP_001149581.1, WP_000006806.1, WA3_RS0123460, WP_000842102.1, WP_000646148.1